Pathway: Terpenoid backbone biosynthesis - Campylobacter coli 76339
KEGG pathway ccol00900
Organism: Campylobacter coli 76339 (Prokaryotes > Bacteria > Campylobacterota > Campylobacter)
Genes are placed on KEGG's reference pathway by orthology. The organism may not use every step.
Class: Metabolism > Metabolism of terpenoids and polyketides

Terpenoids, also known as isoprenoids, are a large class of natural products consisting of isoprene (C5) units. There are two biosynthetic pathways, the mevalonate pathway and the non-mevalonate pathway or the MEP/DOXP pathway, for the terpenoid building blocks: isopentenyl diphosphate (IPP) and dimethylallyl diphosphate (DMAPP). The action of prenyltransferases then generates higher-order building blocks: geranyl diphosphate (GPP), farsenyl diphosphate (FPP), and geranylgeranyl diphosphate (GGPP), which are the precursors of monoterpenoids (C10), sesquiterpenoids (C15), and diterpenoids (C20), respectively. Condensation of these building blocks gives rise to the precursors of sterols (C30) and carotenoids (C40). The MEP/DOXP pathway is absent in higher animals and fungi, but in green plants the MEP/DOXP and mevalonate pathways co-exist in separate cellular compartments. The MEP/DOXP pathway, operating in the plastids, is responsible for the formation of essential oil monoterpenes and linalyl acetate, some sesquiterpenes, diterpenes, and carotenoids and phytol. The mevalonate pathway, operating in the cytosol, gives rise to triterpenes, sterols, and most sesquiterpenes.

C5 isoprenoid biosynthesis, non-mevalonate pathway (module M00096, partly present)
1. D-Glyceraldehyde 3-phosphate + Pyruvate <=> 1-Deoxy-D-xylulose 5-phosphate. Pyruvate + D-Glyceraldehyde 3-phosphate <=> 1-Deoxy-D-xylulose 5-phosphate + CO2 (R05636, EC 2.2.1.7). Catalysed by 1-deoxy-D-xylulose-5-phosphate synthase: BN865_01020c.
2. 1-Deoxy-D-xylulose 5-phosphate => 2-C-Methyl-D-erythritol 4-phosphate. 2-C-Methyl-D-erythritol 4-phosphate + NADP+ <=> 1-Deoxy-D-xylulose 5-phosphate + NADPH + H+ (R05688, EC 1.1.1.267). Catalysed by 1-deoxy-D-xylulose-5-phosphate reductoisomerase: BN865_07920.
3. 2-C-Methyl-D-erythritol 4-phosphate => 4-(Cytidine 5'-diphospho)-2-C-methyl-D-erythritol. 2-C-Methyl-D-erythritol 4-phosphate + CTP <=> 4-(Cytidine 5'-diphospho)-2-C-methyl-D-erythritol + Diphosphate (R05633, EC 2.7.7.60). Catalysed by 2-C-methyl-D-erythritol 4-phosphate cytidylyltransferase / 2-C-methyl-D-erythritol 2,4-cyclodiphosphate synthase: BN865_05380c.
4. 4-(Cytidine 5'-diphospho)-2-C-methyl-D-erythritol => 2-Phospho-4-(cytidine 5'-diphospho)-2-C-methyl-D-erythritol. 4-(Cytidine 5'-diphospho)-2-C-methyl-D-erythritol + ATP <=> 2-Phospho-4-(cytidine 5'-diphospho)-2-C-methyl-D-erythritol + ADP (R05634, EC 2.7.1.148). Catalysed by 4-diphosphocytidyl-2-C-methyl-D-erythritol kinase: BN865_10240c.
5. 2-Phospho-4-(cytidine 5'-diphospho)-2-C-methyl-D-erythritol => 2-C-Methyl-D-erythritol 2,4-cyclodiphosphate. 2-Phospho-4-(cytidine 5'-diphospho)-2-C-methyl-D-erythritol <=> 2-C-Methyl-D-erythritol 2,4-cyclodiphosphate + CMP (R05637, EC 4.6.1.12). Catalysed by 2-C-methyl-D-erythritol 4-phosphate cytidylyltransferase / 2-C-methyl-D-erythritol 2,4-cyclodiphosphate synthase: BN865_05380c.
6. 2-C-Methyl-D-erythritol 2,4-cyclodiphosphate => 1-Hydroxy-2-methyl-2-butenyl 4-diphosphate. 2-C-Methyl-D-erythritol 2,4-cyclodiphosphate + 2 Reduced ferredoxin <=> 1-Hydroxy-2-methyl-2-butenyl 4-diphosphate + H2O + 2 Oxidized ferredoxin (R08689, EC 1.17.7.1). Catalysed by (E)-4-hydroxy-3-methylbut-2-enyl-diphosphate synthase: BN865_14220c. Alternatively: 1-Hydroxy-2-methyl-2-butenyl 4-diphosphate + H2O + Oxidized flavodoxin <=> 2-C-Methyl-D-erythritol 2,4-cyclodiphosphate + Reduced flavodoxin (R10859, EC 1.17.7.3). Catalysed by (E)-4-hydroxy-3-methylbut-2-enyl-diphosphate synthase: BN865_14220c.
7. 1-Hydroxy-2-methyl-2-butenyl 4-diphosphate => Isopentenyl diphosphate. 1-Hydroxy-2-methyl-2-butenyl 4-diphosphate + 2 Reduced ferredoxin + 2 H+ <=> Isopentenyl diphosphate + 2 Oxidized ferredoxin + H2O (R05884, EC 1.17.7.4). Catalysed by 4-hydroxy-3-methylbut-2-en-1-yl diphosphate reductase: BN865_12030.
8. Isopentenyl diphosphate <=> Dimethylallyl diphosphate. Reaction R01123. No gene is listed for this step.

C10-C20 isoprenoid biosynthesis, bacteria (module M00364, partly present)
1. Dimethylallyl diphosphate + Isopentenyl diphosphate => Geranyl diphosphate. Dimethylallyl diphosphate + Isopentenyl diphosphate <=> Diphosphate + Geranyl diphosphate (R01658, EC 2.5.1.1). Catalysed by geranylgeranyl diphosphate synthase, type II: BN865_04960c.
2. Geranyl diphosphate + Isopentenyl diphosphate => trans,trans-Farnesyl diphosphate. Geranyl diphosphate + Isopentenyl diphosphate <=> Diphosphate + trans,trans-Farnesyl diphosphate (R02003, EC 2.5.1.10). Catalysed by geranylgeranyl diphosphate synthase, type II: BN865_04960c.
3. trans,trans-Farnesyl diphosphate + Isopentenyl diphosphate => Geranylgeranyl diphosphate. trans,trans-Farnesyl diphosphate + Isopentenyl diphosphate <=> Diphosphate + Geranylgeranyl diphosphate (R02061, EC 2.5.1.29). Catalysed by geranylgeranyl diphosphate synthase, type II: BN865_04960c.

Further reactions
* trans-Anhydromevalonate 5-phosphate => Isopentenyl phosphate. trans-Anhydromevalonate 5-phosphate <=> Isopentenyl phosphate + CO2 (R12895, EC 4.1.1.126). Catalysed by flavin prenyltransferase: BN865_13540.
* 1-Hydroxy-2-methyl-2-butenyl 4-diphosphate => Dimethylallyl diphosphate. Dimethylallyl diphosphate + 2 Oxidized ferredoxin + H2O <=> 1-Hydroxy-2-methyl-2-butenyl 4-diphosphate + 2 Reduced ferredoxin + 2 H+ (R08210, EC 1.17.7.4). Catalysed by 4-hydroxy-3-methylbut-2-en-1-yl diphosphate reductase: BN865_12030.
* trans,trans-Farnesyl diphosphate => di-trans,poly-cis-Undecaprenyl diphosphate. trans,trans-Farnesyl diphosphate + 8 Isopentenyl diphosphate <=> di-trans,poly-cis-Undecaprenyl diphosphate + 8 Diphosphate (R06447, EC 2.5.1.31). Catalysed by undecaprenyl diphosphate synthase: BN865_13000c.
* trans,trans-Farnesyl diphosphate => all-trans-Octaprenyl diphosphate. trans,trans-Farnesyl diphosphate + 5 Isopentenyl diphosphate <=> all-trans-Octaprenyl diphosphate + 5 Diphosphate (R09248, EC 2.5.1.90). Catalysed by octaprenyl-diphosphate synthase: BN865_15460c.
